A KEGG organism pathway
Organism: Burkholderia pseudomallei 1106a (Prokaryotes > Bacteria > Betaproteobacteria > Burkholderia)
The steps and any description are KEGG's general ones. This genome's genes are matched to them by orthology.
Only part of this genome's gene assignments is listed here.

## Genes
  ppiA (BURPS1106A_2598): peptidyl-prolyl cis-trans isomerase A [K03767; EC 5.2.1.8]

Name of this pathway: Viral life cycle - HIV-1 - Burkholderia pseudomallei 1106a
KEGG pathway bpl03250
Class: Genetic Information Processing > Information processing in viruses
